1622.0 (lanl/friendlyNets): Valine, leucine and isoleucine degradation
Organism: Ligilactobacillus murinus
3 reactions and 1 gene.
The model file names no subsystems; reactions are grouped by the subsystem or pathway that their identifiers have in BiGG, VMH, KEGG or MetaCyc, so a group may be only a fragment of its pathway.

- 2-Oxoglutarate + L-Isoleucine <-> 3MOP + L-Glutamate in the cytosol. L-Isoleucine:2-oxoglutarate aminotransferase (EC 2.6.1.42), encoded by QIA89316.1.
- L-Valine + 2-Oxoglutarate <-> 3-Methyl-2-oxobutanoate + L-Glutamate in the cytosol. L-Valine:2-oxoglutarate aminotransferase (EC 2.6.1.42, 2.6.1.6), encoded by QIA89316.1.
- 2-Oxoglutarate + L-Leucine <-> 4MOP + L-Glutamate in the cytosol. L-Leucine:2-oxoglutarate aminotransferase (EC 2.6.1.42, 2.6.1.6, 2.6.1.67), encoded by QIA89316.1.